GPB:bin_000083 (msysbio/microbetag): Transport, Outer Membrane
Organism: an organism or community that the file does not name
6 reactions.
The model file names no subsystems; reactions are grouped by the subsystem or pathway that their identifiers have in BiGG, VMH, KEGG or MetaCyc, so a group may be only a fragment of its pathway.

Boundary reactions, extracellular space, leaves the system: 1,4-alpha-D-glucan.

Boundary reactions, extracellular space, both ways: 5-Aminopentanoate; Bicarbonate; 5-Methylcytosine.

Boundary reactions, periplasm, both ways: Indole 3 acetate; 3 Hydroxytetradecanoic acid.